Pathway: Biotin metabolism - Eubacterium siraeum 70/3
KEGG pathway esu00780
Organism: Eubacterium siraeum 70/3 (Prokaryotes > Bacteria > Clostridia > unclassified Oscillospiraceae)
Projected from a reference pathway through KEGG orthologs, so not all of it need apply to this organism.
Class: Metabolism > Metabolism of cofactors and vitamins

## Pimeloyl-ACP biosynthesis, BioC-BioH pathway, malonyl-ACP => pimeloyl-ACP (module M00572, partly present)
1. Malonyl-[acyl-carrier protein] => Malonyl-[acp] methyl ester. Reaction R09543. No gene is listed for this step.
2. Malonyl-[acp] methyl ester => 3-Ketoglutaryl-[acp] methyl ester. Malonyl-[acp] methyl ester + Malonyl-[acyl-carrier protein] <=> 3-Ketoglutaryl-[acp] methyl ester + CO2 + Acyl-carrier protein (R10115, EC 2.3.1.179). Catalysed by 3-oxoacyl-[acyl-carrier-protein] synthase II: EUS_26530.
3. 3-Ketoglutaryl-[acp] methyl ester => 3-Hydroxyglutaryl-[acp] methyl ester. 3-Ketoglutaryl-[acp] methyl ester + NADPH + H+ <=> 3-Hydroxyglutaryl-[acp] methyl ester + NADP+ (R10116, EC 1.1.1.100). Catalysed by 3-oxoacyl-[acyl-carrier protein] reductase: EUS_26520, EUS_12550.
4. 3-Hydroxyglutaryl-[acp] methyl ester => Enoylglutaryl-[acp] methyl ester. 3-Hydroxyglutaryl-[acp] methyl ester <=> Enoylglutaryl-[acp] methyl ester + H2O (R10117, EC 4.2.1.59). Catalysed by 3-hydroxyacyl-[acyl-carrier-protein] dehydratase: EUS_26550.
5. Enoylglutaryl-[acp] methyl ester => Glutaryl-[acp] methyl ester. Reaction R10118. No gene is listed for this step.
6. Glutaryl-[acp] methyl ester => 3-Ketopimeloyl-[acp] methyl ester. Glutaryl-[acp] methyl ester + Malonyl-[acyl-carrier protein] <=> 3-Ketopimeloyl-[acp] methyl ester + CO2 + Acyl-carrier protein (R10119, EC 2.3.1.179). Catalysed by 3-oxoacyl-[acyl-carrier-protein] synthase II: EUS_26530.
7. 3-Ketopimeloyl-[acp] methyl ester => 3-Hydroxypimeloyl-[acp] methyl ester. 3-Ketopimeloyl-[acp] methyl ester + NADPH + H+ <=> 3-Hydroxypimeloyl-[acp] methyl ester + NADP+ (R10120, EC 1.1.1.100). Catalysed by 3-oxoacyl-[acyl-carrier protein] reductase: EUS_26520, EUS_12550.
8. 3-Hydroxypimeloyl-[acp] methyl ester => Enoylpimeloyl-[acp] methyl ester. 3-Hydroxypimeloyl-[acp] methyl ester <=> Enoylpimeloyl-[acp] methyl ester + H2O (R10121, EC 4.2.1.59). Catalysed by 3-hydroxyacyl-[acyl-carrier-protein] dehydratase: EUS_26550.
9. Enoylpimeloyl-[acp] methyl ester => Pimeloyl-[acyl-carrier protein] methyl ester. Reaction R10122. No gene is listed for this step.
10. Pimeloyl-[acyl-carrier protein] methyl ester => Pimeloyl-[acyl-carrier protein]. Reaction R09725. No gene is listed for this step.

## Further reactions
  Biotin => Biotinyl-5'-AMP. ATP + Biotin <=> Diphosphate + Biotinyl-5'-AMP (R01074, EC 6.3.4.15). Catalysed by BirA family transcriptional regulator, biotin operon repressor / biotin---[acetyl-CoA-carboxylase] ligase: EUS_07430, EUS_15600.
  Biotinyl-5'-AMP => Holo-[carboxylase]. Biotinyl-5'-AMP + Apo-[carboxylase] <=> AMP + Holo-[carboxylase] (R05145, EC 6.3.4.15). Catalysed by BirA family transcriptional regulator, biotin operon repressor / biotin---[acetyl-CoA-carboxylase] ligase: EUS_07430, EUS_15600.
